One subsystem of Path2Models BMID000000141797, a genome-scale metabolic model of Streptococcus uberis (strain ATCC BAA-854 / 0140J): 2 reactions and 4 genes.
The model assigns no subsystems; reactions are grouped by the KEGG pathway of their KEGG reaction, so a group may be only a fragment of its pathway. Arrows are two-way because the pipeline did not curate directions.

reaction | equation | compartment | EC | gene rule | PMID
pyruvate:pyruvate acetaldehydetransferase (decarboxylating) | H(+) + 2 pyruvate <=> CO(2) + 2-acetyllactate | intracellular | 2.2.1.6, 4.1.3.18 | SUB1113 or MetaCyc_GJ7D_1150_MONOMER | -
2-Acetolactate carboxy-lyase | H(+) + 2-acetyllactate <=> CO(2) + (R)-acetoin | intracellular | 4.1.1.5 | SUB1112 or MetaCyc_GJ7D_1149_MONOMER | -

Subsystem: C5-Branched dibasic acid metabolism